Glyoxylate Metabolism in an organism or community that the file does not name
Subsystem of SRR9220518.asm1 (Gibbons-Lab/2021_microbiome_course_data), a genome-scale metabolic model of an organism or community that the file does not name. It holds 4 reactions and 3 genes.
The model file names no subsystems; reactions are grouped by the subsystem or pathway that their identifiers have in BiGG, VMH, KEGG or MetaCyc, so a group may be only a fragment of its pathway.

1. Dehydroglycine Hydratase
   Dehydroglycine + H2O + H+ -> Glyoxylate + Ammonium  (cytosol)
   Genes: none (spontaneous)

2. Glyoxalate carboligase, EC 4.1.1.47
   2 Glyoxylate + H+ -> 2-Hydroxy-3-oxopropanoate + CO2  (cytosol)
   Genes: k141_33_70
   Rhea 10136, 10137; KEGG R00013; MetaNetX MNXR100303

3. Glycolate dehydrogenase (NADP), EC 1.1.1.79
   Glyoxylate + H+ + NADPH -> Glycolate + NADP+  (cytosol)
   Genes: k141_35_158
   Rhea 10992, 10993; KEGG R00465; MetaNetX MNXR100332

4. Glycerate kinase, EC 2.7.1.31
   ATP + (R)-Glycerate -> 3-Phospho-D-glycerate + ADP + H+  (cytosol)
   Genes: k141_12_36
   Rhea 23516, 23517; KEGG R01514; MetaNetX MNXR100328

Genes: k141_33_70, k141_12_36, k141_35_158